One subsystem of recon3d_qflux (kemplab/FBA-pipeline), a genome-scale metabolic model of Homo sapiens: 1972 reactions and 40 genes (part 5 of 5).

Boundary reactions, extracellular space, both ways: 5,6-Epoxy-8,11,14-eicosatrienoic Acid; 11,12-Epoxyeicosatrienoic Acid; 14,15-Epoxy-5,8,11-Eicosatrienoic Acid; 9,10-Epoxyoctadecenoic acid (9(10)-EpOME); (9Z)-12,13-Epoxyoctadecenoic acid (12(13)-EpOME); 6-Oxo-Prostaglandin F1Alpha; 5Beta-Cholestane-3Alpha,7Alpha,12Alpha,24S,25-Pentol; 8-Dehydrocholesterol; N-Acetyl-L-Alanine; N-Acetyl-L-Asparagine; Beta-Hydroxy-Beta-Methylbutyrate; 3-O-Methyldopa; 6-Trans-Leukotriene B4 (5S,12R-Dihydroxy-6E,8E,10E,14Z-Eicosatetraenoic Acid); 15-Hydroxy-(8Z,11Z,13E)-Eicosatrienoate; 15-Deoxy-Pgd2; Androsterone Sulfate; 5,12,20-Trihete; 15(S)-(15R)-15-Hydroxyeicosa-5Z,8Z,11Z,13E,17Z-Pentaenoate; Leukotriene B5; 14,15-Dihete; Cortisone; C12:0-Ethanolamide, Didecanoyl Ethanolamide; Dihomo-Gamma-Linolenoyl Ethanolamide; Docosahexaenoyl Ethanolamide; Docosatetraenoyl Ethanolamide (22:4, Delta 7, 10, 13, 16); Dodecanedioic Acid; Elaidic carnitine; N-Formimidoyl-L-Glutamate; Malonate; Methylmalonate; Heptadecanoyl Thanolamide (C17:0); Hexadecenoyl Ethanolamide, C16:1-Ethanolamide (Delta 9); Hexadecanediocacid; Homogentisate; Homocarnosine; Homocitrulline; Hexanoyl Coenzyme A (N-C6:0Coenzyme A); W-Carboxy Leukotriene B4; W-Hydroxyl Leukotriene B4; Linoleoyl Ethanolamide; Linoleyl Carnitine; L-Pipecolic Acid; 1-Arachidonoyl Glycerol; 1-Linoleoylglycerol; 1-Oleoylglycerol; 1-Palmitoylglycerol; 1-Stearoylglycerol; (R)-Mevalonate; 1D-Myo-Inositol 1-Phosphate; N-Acetyl-L-Aspartate; N-(Omega)-Hydroxyarginine; Oleoyl Ethanolamide; 1-Arachidonoylglycerophosphoinositol; 1-Palmitoylglycerophosphoinositol; 1-Stearoylglycerophosphoinositol; 2-Linoleoylglycerophosphocholine; 2-Oleoylglycerophosphocholine; 2-Palmitoylglycerophosphocholine; 2-Stearoylglycerophosphocholine; 1-Arachidonoyl-Glycero-3-Phosphocholine; 1-Docosahexaenoylglycerophosphocholine; 1-Eicosadienoylglycerophosphocholine (Delta 11,14); 1-Eicosatrienoylglycerophosphocholine (Delta 11, 14, 17); 1-Heptadecanoylglycerophosphocholine; 1-Linoleoylglycerophosphocholine (Delta 9,12); 1-Myristoylglycerophosphocholine; 1-Pentadecanoylglycerophosphocholine, Sn1-Lpc (15:0); 1-Octadeca-Trienoylglycerophosphocholine, Sn1-Lpc (18:3, Delta 9, 12, 15); 1-Octadeca-Trienoylglycerophosphocholine, Sn1-Lpc (18:3, Delta 6, 9, 12); 1-Nonadecanoylglycerophosphocholine, Sn1-Lpc (19:0); 1-Eicosenoylglycerophosphocholine (Delta 11) ,Sn1-Lpc (20:1); 1-Dihomo-Linolenoylglycerophosphocholine (20:3, Delta 8, 11, 14), Lysopc A C20:3; 1-Eicosatetraenoylglycerophosphocholine (Delta 8, 11, 14, 17), Sn1-Lpc (20:4); 1-Eicosapentenoylglycerophosphocholine (Delta 5, 8, 11, 14, 17), Sn1-Lpc (20:5); 1-Docosatetraenoylglycerophosphocholine (Delta 7, 10, 13, 16), Sn1-Lpc (22:4); 1-Docosapentenoylglycerophosphocholine (Delta 7, 10, 13, 16, 19), Sn1-Lpc (22:5)-W3; 1-Docosapentenoylglycerophosphocholine (Delta 4, 7, 10, 13, 16), Sn1-Lpc (22:5)-W6; 1-Docosahexenoylglycerophosphocholine (Delta 4, 7, 10, 13, 16, 19), Sn1-Lpc (22:6); 1-Lignocericylglycerophosphocholine (24:0), Lysopc A C24; Lysopc A C26:1 (Delta 5); Lysopc A C28:0; Lysopc A C28:1 (Delta 5); 1-Oleoylglycerophosphocholine (Delta 9); 1-Palmitoylglycerophosphocholine; 1-Palmitoleoylglycerophosphocholine (Delta 9); 1-Stearoylglycerophosphocholine; Erythro-5-Hydroxy-L-Lysine; 1-Didecanoylglycerophosphoethanolamine (C12:0 Pe); 1-Tridecanoylglycerophosphoethanolamine (C13:0 Pe); 1-Myristoylglycerophosphoethanolamine (C14:0 Pe); 1-Pentadecanoylglycerophosphoethanolamine (C15:0 Pe); 1-Hexadecenoylglycerophosphoethanolamine (C16:1 Pe, Delta 9); 1-Heptadecanoylglycerophosphoethanolamine (C17:0 Pe); 1-Eicosatrienoylglycerophosphoethanolamine (Delta 11, 14, 17), Lpe (20:3); 1-Docosatetraenoyglycerophosphoethanolamine (22:4, Delta 7, 10, 13, 16); 1-Docosahexenoylglyceroethanolamine (Delta 4, 7, 10, 13, 16, 19), Lpe (22:6); 2-Linoleoylglycerophosphoethanolamine; 1-Arachidonoyl-Sn-Glycero-3-Phosphoethanolamine; 1-Dihomo-Linolenoylglycerophosphoethanolamine (20:3, Delta 8, 11, 14); 1-Linoleoylglycerophosphoethanolamine (Delta 9,12); Pentadecanoyl Thanolamide (C15:0); 1-Oleoylglycerophosphoethanolamine (Delta 9); 1-Palmitoylglycerophosphoethanolamine; 1-Stearoylglycerophosphoethanolamine; Palmitoylethanolamide; L-Saccharopinate; Sebacicacid; Sm (D18:0/24:1), Sphingomyelin; Sm (D18:1/14:0), Sphingomyelin; Sm (D18:1/15:0), Sphingomyelin; Sm (D18:1/16:0), Sphingomyelin; Sm (D18:1/16:1), Sphingomyelin; Sm (D18:1/17:0), Sphingomyelin; Sm (D18:1/18:0), Sphingomyelin; Sm (D18:1/18:1), Sphingomyelin; Sm (D18:1/20:0), Sphingomyelin; Sm (D18:1/20:1), Sphingomyelin; Sm (D18:1/21:0), Sphingomyelin; Sm (D18:1/22:0), Sphingomyelin; Sm (D18:1/22:1), Sphingomyelin; Sm (D18:1/23:0), Sphingomyelin; Sm (D18:0/24:0), Sphingomyelin; Sm (D18:0/25:0), Sphingomyelin; Stearoyl Ethanolamide; Suberic Acid; Cia-5,8, Tetradecadienoic Acid; C14:0-Ethanolamide, Tetradecanoyl Ethanolamide; L-Threonate; N6,N6,N6-Trimethyl-L-Lysine; Tridecanoyl Thanolamide (C13:0); Tetradecenoylcarnitine(5); Thromboxane B2; Urocanate; W-Hydroxyl Arachidonic Acid; 1-Vaccenoyl-Cholesterol, Cholesterol-Ester (18:1, Delta 11); 1-Linoleoyl-Cholesterol, Cholesterol-Ester (18:2, Delta 9, 12); 1-Gamma-Linolenoyl-Cholesterol, Cholesterol-Ester (18:3, Delta 6, 9, 12); Cholesteryl Arachidonate, Cholesterol-Ester (20:4, Delta 5,8,11,14); 1-Timnodnoyl-Cholesterol, Cholesterol-Ester (20:5, Delta 5,8,11,14,17); Cholesteryl Docosahexanoate, Cholesterol-Ester (22:6, Delta 4,7,10,13,16,19); Acetyl Isoleucine (Chemspider Id: 9964364); N-Acetylleucine; Acetylhomoserine; Phenylacetylglycine; Estriol; 3-(3-Hydroxy-Phenyl)Propionate; 3-Methoxytyramine; 5-Amino-4-Oxopentanoate; D-Arabitol; N-Acetyl-L-Glutamate.

Boundary reactions, extracellular space, both ways: Allantoin; 11-Cis-Eicosenoate; (8Z,11Z,14Z)-Eicosatrienoic Acid; Dodecanoic Acid; D-Glycerate; Glycerol 2-Phosphate; Glycolate; L-Cysteic Acid; Oxaloacetate; Phenylacetate; Phenyllactate; O-Phospho-L-Serine; 9E-Tetradecenoic Acid (N-C14:1); 3-Hydroxycinnamic Acid; 3-Hydroxyphenylpropionic Acid (3-Hppa); N-Benzoylglycinate; Phenylacetylglycine; Benzoate; P-Cresol; P-Cresol Sulfate; Indoxyl Sulfate; L-Normetanephrine; Metanephrine; 16Alpha-Hydroxyestrone; Retinal; Maltotetraose; 1-Methylnicotinamide; L-Prolinylglycine; 6,7-Dihydrobiopterin; 5,6,7,8-Tetrahydrobiopterin; Adenosine-5'-Diphosphate-Ribose; Alanyl-Arginyl-Cysteine; Alanyl-Arginyl-Glycine; Alanyl-Asparaginyl-Leucine; Alanyl-Glycyl-Lysine; Alanyl-Histidyl-Alanine; Alanyl-Lysine-Threonine; Arginyl-Alanyl-Alanine; Arginyl-Alanine-Phenylalanine; Arginyl-Alanyl-Threonine; Arginyl-Arginine; Arginyl-Arginyl-Lysine; Arginyl-Arginyl-Metheonine; Arginyl-Cystinyl-Glycine; Arginyl-Cystinyl-Serine; Arginyl-Glutamyl-Glutamate; Arginyl-Glutamyl-Proline; Arginyl-Glycyl-Glycine; Arginyl-Histidyl-Threonine; Arginyl-Leucyl-Phenylalanine; Arginyl-Lysyl-Aspartate; Arginyl-Phenylalanine-Arginine; Arginyl-Prolyl-Methionine; Arginyl-Prolyl-Threonine; Arginyl-Seryl-Serine; Argtyrval; Arginyl-Valyl-Cysteine; Arginyl-Valyl-Tryptophan; Asparaginyl-Asparaginyl-Arginine; Asparaginyl-Cysteinyl-Cysteine; Asparaginyl-Methionyl-Proline; Asparaginyl-Phenylalanyl-Aspartate; Asparaginyl-Phenylalanyl-Cysteine; Asparaginyl-Tyrosyl-Glycine; Asparaginyl-Tyrosyl-Phenylalanine; Asparaginyl-Tyrosyl-Threonine; Asparaginyl-Alanyl-Arginine; Aspartyl-Asparaginyl-Glutamate; Aspartyl-Glutamate; Aspartyl-Glutamyl-Proline; Aspartyl-Glutamyl-Tryptophan; Aspartyl-Histidyl-Cysteine; Aspartyl-Histidyl-Proline; Aspartyl-Lysyl-Glutamate; Aspartyl-Lysyl-Histidine; Aspartyl-Methionyl-Aspartate; Aspartyl-Prolyl-Lysine; Aspartyl-Valyl-Asparagine; Cystyl-Asparaginyl-Methionine; Cystyl-Aspartyl-Phenylalanine; Cystyl-Cysteine; Cystyl-Glutaminyl-Methionine; Cystyl-Glutamyl-Histidine; Cystyl-Glutamyl-Tryptophan; Cystyl-Leucyl-Threonine; Cystyl-Seryl-Methionine; Cystyl-Tyrosyl-Asparagine; Glutaminyl-Asparaginyl-Glutamine; Glutaminyl-Histidyl-Histidine; Glutaminyl-Histidyl-Lysine; Glutaminyl-Lysyl-Lysine; Glutaminyl-Lysyl-Tryptophan; Glutaminyl-Prolyl-Glutamate; Glutaminyl-Tryptophanyl-Glutamate; Glutaminyl-Tyrosyl-Leucine; Glutaminyl-Arginyl-Leucine; Glutaminyl-Asparaginyl-Leucine; Glutamyl-Glutamate; Glutamyl-Isoleucyl-Lysine; Glutamyl-Leucine; Glutamyl-Methionine; Glutamyl-Methioninyl-Histidine; Glutamyl-Threonine; Glutamyl-Threonyl-Lysine; Glutamyl-Tryptophanyl-Alanine; Glycyl-Histidyl-Asparagine; Glycyl-Histidyl-Lysine; Glycyl-Lysyl-Cysteine; Glycyl-Lysyl-Phenylalanine; Glycyl-Tyrosyl-Lysine; Glycyl-Valyl-Histidine; Histidyl-Arginyl-Cysteine; Histidyl-Arginyl-Serine; Histidyl-Aspartate; Histidyl-Cystyl-Cysteine; Histidyl-Glutaminyl-Alanine; Histidyl-Glutamate; Histidyl-Glutamyl-Glutamine; Histidyl-Lysyl-Lysine; Histidyl-Histidyl-Lysine; Histidyl-Lysyl-Alanine; Histidyl-Lysyl-Glutamate; Histidyl-Lysyl-Isoleucine; Histidyl-Lysyl-Threonine; Histidyl-Lysyl-Valine; Histidyl-Methionine; Histidyl-Methionyl-Glutamine; Histidyl-Phenylalanyl-Arginine; Histidyl-Prolyl-Lysine; Histidyl-Tryptophanyl-Histidine; Isoleucyl-Arginyl-Isoleucine; Isoleucyl-Asparaginyl-Histidine; Isolecyl-Aspartate; Isolecyl-Glutaminyl-Glutamate; Isolecyl-Glycyl-Arginine; Isolecyl-Prolyl-Lysine; Isolecyl-Seryl-Arginine; Isolecyl-Tryptophanyl-Tyrosine; Leucyl-Alanyl-Arginine; Leucyl-Asparaginyl-Aspartate; Leucyl-Aspartyl-Lysine; Leucyl-Leucyl-Tryptophan; Leucyl-Proline; Leucyl-Prolyl-Arginine; Leucyl-Seryl-Tryptophan; Leucyl-Tryptophan; Leucyl-Tryptophanyl-Arginine; Leucyl-Tyrosyl-Tyrosine; Leucyl-Valine; Lysyl-Arginyl-Leucine.

Boundary reactions, extracellular space, both ways: Lysyl-Cysteinyl-Histidine; Lysyl-Glutaminyl-Phenylalanine; Lysyl-Glutamyl-Glutamate; Lysyl-Lysyl-Lysine; Lysyl-Phenylalanyl-Isoleucine; Lysyl-Tryptophanyl-Arginine; Lysyl-Tyrosyl-Isoleucine; Lysyl-Valyl-Phenylalanine; Lysyl-Valyl-Tryptophan; Methionyl-Arginyl-Leucine; Methionyl-Asparaginyl-Tyrosine; Methionyl-Glutaminyl-Tyrosine; Methionyl-Glycyl-Arginine; Methionyl-Histidyl-Lysine; Methionyl-Methionyl-Isoleucine; Methionyl-Phenylalanyl-Arginine; Methionyl-Tryptophanyl-Phenylalanine; Phenylalanyl-Asparaginyl-Methionine; Phenylalanyl-Aspartate; Phenylalanyl-Glutaminyl-Phenylalanine; Phenylalanyl-Leucine; Phenylalanyl-Leucyl-Aspartate; Phenylalanyl-Leucyl-Histidine; Phenylalanyl-Lysyl-Alanine; Phenylalanyl-Lysyl-Proline; Phenylalanyl-Phenylalanine; Phenylalanyl-Phenylalaninyl-Asparagine; Phenylalanyl-Phenylalaninyl-Threonine; Phenylalanyl-Prolyl-Arginine; Phenylalanyl-Seryl-Tryptophan; Phenylalanyl-Threonyl-Lysine; Phenylalanyl-Tryptophanyl-Leucine; Phenylalanyl-Tyrosine; Phenylalanyl-Tyrosinyl-Glutamine; Phenylalanyl-Tyrosinyl-Lysine; Prolyl-Arginyl-Aspartate; Prolyl-Arginyl-Cysteine; Prolyl-Asparaginyl-Cysteine; Prolyl-Cysteine; Prolyl-Glutaminyl-Proline; Prolyl-Glutamatsyl-Lysine; Prolyl-Histidine; Prolyl-Histidyl-Tyrosine; Prolyl-Leucyl-Arginine; Prolyl-Lysyl-Proline; Prolyl-Phenylalanine; Prolyl-Prolyl-Arginine; Prolyl-Prolyl-Proline; Prolyl-Tryptophanyl-Lysine; Prolyl-Tryptophanyl-Threonine; Prolyl-Valyl-Glutamine; Seryl-Arginyl-Alanine; Seryl-Arginyl-Tryptophan; Seryl-Cysteinyl-Arginine; Seryl-Glycyl-Glutamate; Seryl-Lysyl-Histidine; Seryl-Phenylalanyl-Lysine; Seryl-Tryptophanyl-Histidine; Threonyl-Arginyl-Tyrosine; Threonyl-Asparaginyl-Tyrosine; Threonyl-Glutaminyl-Glutamate; Threonyl-Glutaminyl-Tyrosine; Threonyl-Histidinyl-Histidine; Threonyl-Isoleucyl-Arginine; Threonyl-Methionyl-Arginine; Threonyl-Phenylalanyl-Arginine; Threonyl-Seryl-Arginine; Threonyl-Threonyl-Arginine; Threonyl-Tyrosyl-Methionine; Tryptophanyl-Alanyl-Proline; Tryptophanyl-Arginyl-Alanine; Tryptophanyl-Aspartyl-Aspartate; Tryptophanyl-Glutaminyl-Glutamine; Tryptophanyl-Glutamyl-Glycine; Tryptophanyl-Glutamyl-Leucine; Tryptophanyl-Glutamyl-Proline; Tryptophanyl-Glutamyl-Tyrosine; Tryptophanyl-Glycyl-Leucine; Tryptophanyl-Glycyl-Phenylalanine; Tryptophanyl-Glycyl-Valine; Tryptophanyl-Histidyl-Methionine; Tryptophanyl-Isoleucyl-Lysine; Tryptophanyl-Isoleucyl-Tryptophan; Tryptophanyl-Leucyl-Valine; Tryptophanyl-Lysine; Tryptophanyl-Methionyl-Arginine; Tryptophanyl-Methionyl-Valine; Tryptophanyl-Phenylalanine; Tryptophanyl-Prolyl-Glycine; Tryptophanyl-Prolyl-Leucine; Tryptophanyl-Prolyl-Valine; Tryptophanyl-Seryl-Tyrosine; Tryptophanyl-Threonyl-Glutamate; Tryptophanyl-Threonyl-Isoleucine; Tryptophanyl-Threonyl-Tyrosine; Tryptophanyl-Tyrosyl-Glutamine; Tryptophanyl-Tyrosyl-Tyrosine; Tryptophanyl-Valyl-Aspartate; Tyrosyl-Alanine; Tyrosyl-Alaninyl-Phenylalanine; Tyrosyl-Arginyl-Glutamate; Tyrosyl-Arginyl-Serine; Tyrosyl-Aspartyl-Arginine; Tyrosyl-Cysteinyl-Glycine; Tyrosyl-Cysteinyl-Threonine; Tyrosyl-Glutamate; Tyrosyl-Leucyl-Arginine; Tyrosyl-Phenylalanyl-Tyrosine; Tyrosyl-Threonine; Tyrosyl-Tryptophanyl-Phenylalanine; Tyrosyl-Tyrosine; Tyrosyl-Valyl-Methionine; Valyl-Arginyl-Glycine; Valyl-Histidyl-Asparagine; Valyl-Leucyl-Phenylalanine; Valyl-Lysyl-Tyrosine; Valyl-Phenylalanyl-Arginine; Valyl-Prolyl-Tryptophan; Valyl-Seryl-Arginine; Valyl-Tryptophanyl-Phenylalanine; Valyl-Tryptophanyl-Valine; Valyl-Valine; Tryptophanyl-Glycyl-Aspartate; Homovanillate; Sphingomyelin; Hexanoate (N-C6:0); L-Homocystine; Core 4; Core 5; Core 7; Core 8; Disialyl-T Antigen; F1Alpha; D-Galactosamine; GlcNac-Alpha-1,4-Core 1; GlcNac-Alpha-1,4-Core 2; Menaquinone-10; Menaquinone-11; Menaquinone-7; Menaquinone-9; De-Fuc Form Of Pa6 (Wo Peptide Linkage); Sialyl-Tn Antigen; Lipoamide; N-Acetyl-D-Galactosamine; N-Acetylneuraminate; Phosphocreatine; Cis-Aconitate; Azelaic Acid; Phosphatidate; O-Methylhippurate.

Boundary reactions, extracellular space, both ways: Phosphorylase-Limit Dextrin (Glycogenin-1,6{4[1,4-Glc], 4[1,4-Glc]}); 3Alpha,7Alpha-Dihydroxy-5Beta-Cholestanate; 3Alpha,7Alpha,12Alpha-Trihydroxy-5Beta-Cholestanoate; 5Beta-Cholestane-3Alpha,7Alpha,26-Triol; 7Alpha-Hydroxycholest-4-En-3-One; 7Alpha,12Alpha-Dihydroxycholest-4-En-3-One; 7-Ketolithocholate; 2-Oxobutanoate; Glutarate; D-Gluconate; Acetoacetate; Adenosine; 2-Oxoglutarate; L-Asparagine; L-Aspartate; Butyrate; Calcium; L-Cysteinylglycine; Chloride; Carbon Dioxide; Cytidine; 2-Deoxyadenosine; Deoxycytidine; Deoxyguanosine; Deoxyinosine; Deoxyuridine; Iron (Fe2+); Iron (Fe3+); Fumarate; D-Galactose; L-Glutamate; Glycine Betaine; Glycylleucine; Glycyl-Phenylalanine; Glycylproline; Proton; Water; L-Isoleucine; Inosine; Potassium; (S)-Lactate; L-Leucine; L-Lysine; (S)-Malate; L-Methionine; Sodium; Nitrite; Oxygen; Ornithine; Orthophosphate; Diphosphate; L-Proline; Riboflavin; L-Serine; Sulfate; Succinate; Thymidine; Urea; Uridine; L-Valine; (R)-Pantothenate; Glycine; L-Cysteine; L-Alanine; L-Histidine; L-Threonine; L-Glutamine; L-Phenylalanine; L-Tyrosine; L-Arginine; Formate; Nicotinate; Indole-3-Acetate; Ammonium; Acetate; N-Acetyl-D-Glucosamine; Citrate; Cytosine; 2-Deoxy-D-Ribose; Ethanolamine; Folate; D-Fructose; Galactitol; D-Glucarate; D-Glucuronate; Glycerol; Hypoxanthine; Maltose; Maltohexaose; Maltotriose; D-Mannose; Putrescine; D-Ribose; Spermidine; Thiamin; L-Tryptophan; Uracil; Xanthine; Aldehydo-D-Xylose; Pyridoxine; Pyridoxal; Pyridoxamine; 4-Hydroxybenzoate; (3,4-Dihydroxyphenyl)Acetate; Propionate; L-Arabinose; D-Glucosamine; Pyruvate; Trehalose; Biotin; Lactose; Adenine; Ethanol; Acetaldehyde; Sucrose; Protoheme; Menaquinone-8; Guanine; 4-Aminobutanoate; Indole; Taurine; Methanethiol; Keto-Phenylpyruvate; Tyramine; 2-Hydroxyphenylacetate; Lanosterol; 3-Methoxy-4-Hydroxymandelate; Glyoxylate; 2-Methylbutyrylglycine; 3-Methylcrotonoylglycine; Isovalerylglycine; N-Acetyl-Tyrosine; Succinylacetone; Vanil-Lactate; N-Acetylvanilalanine; 2-Hydroxy-3-Methyl-Valerate; 2-Hydroxy-Isovalerate; 2-Methyl-3-Hydroxy-Butyrate; 2-Methyl-3-Hydroxy-Valerate; 3-Hydroxy-3-Methyl-Glutarate; 3-Methyl-Glutaconate; 3-Methyl-Glutarate; Propionyl-Glycine; Mevalonate-Lactone; Tiglyl Glycine; 3-Hydroxy-Glutarate; Glutaconate; 3-Hydroxyisovaleric Acid; 3-Hydroxy-Adipate; 3-Hydroxy-Sebacic Acid.

Boundary reactions, extracellular space, both ways: 3-Hydoxy-Suberic Acid; 5-Hydroxyhexanoic Acid; 7-Hydroxy-Octanoate; Ethylmalonic Acid; Hexanoyl-Glycine; Methyl-Succinate; Suberyl-Glycine; 4-Hydroxy-Butyrate; 2-Hydroxy-Isocaproate; 2-Hydroxy-Glutarate; 7Z,10Z-Hexadecadienoic Acid; (Z,Z,Z)-7,10,13-Hexadecatrienoic Acid; Trans-Delta-2-Heptadecanoic Acid; Trans,Cis,Cis-2,11,14-Eicosatrienoic Acid; 5,8,11,14,17-Eicosapentenoic Acid; Isobutyrylglycine; N-Acetyl-L-Cysteine; Agmatine; Trans-4-Coumarate; Succinic Semialdehyde; 15R-Hydroxy-5Z,8Z,11Z,13E,17Z-Eicosapentaenoic Acid; Ecgoninium Methyl Ester; 12 Hydroxy Arachidonic Acid; 18 Hydroxy Arachidonic Acid; Squalene; D-Ornithine; 5-Guanidino-2-Oxopentanoic Acid; Androst-4-Ene-3,17-Dione; 3Beta-Hydroxyandrost-5-En-17-One; 16Alpha-Hydroxydehydroepiandrosterone; 3Alpha-Hydroxy-5Beta-Androstan-17-One; 5Alpha-Androstane-3,17-Dione; 5Alpha-Androstane-3Alpha,17Beta-Diol; Estrone; 2-Hydroxyestrone; 2-Hydroxyestradiol; 2-Methoxyestrone; 2-Methoxyestradiol-17Beta; 21-Hydroxyallopregnanolone; 11-Deoxycortisol; 11-Deoxycorticosterone; Pregnenolone; Allopregnanolone; 17Alpha-Hydroxyprogesterone; 17Alpha-Hydroxypregnenolone; 5Alpha-Pregnane-3,20-Dione; Cholest-5-En-3Beta-Yl Hexadecanoate; Pregnenolone Sulfate; 17Alpha-Hydroxypregnenolone Sulfate; (24S)-24-Hydroxycholesterol; 27-Hydroxycholesterol; 25-Hydroxycholesterol; Desmosterol; Cholesterol Sulfate; 3-Iodo-L-Tyrosine; 3,5-Diiodo-L-Tyrosine; 13-Cis-Retinoate; 9-Cis-Retinoate; 2,5-Dihydroxybenzoate; 3,4-Dihydroxymandelate; Formyl-N-Acetyl-5-Methoxykynurenamine; Peroxynitrite; 18R-Hydroxy-5Z,8Z,11Z,14Z,16E-Eicosapentaenoic Acid; (+-)-5-Hydroxy-6E,8Z,11Z,14Z,17Z-Eicosapentaenoic Acid; 5,15-Dihydroxyeicosatetraenoic Acid; 15-Deoxy-Prostaglandin J2; 11-Dehydrothromboxane B2; 4-Hydroxy-2-Nonenal; Homocysteine Thiolactone; Gamma-L-Glutamyl-L-Cysteine; N(8)-Acetylspermidine; 5-Methoxytryptophol; Melatonin; 6-Hydroxymelatonin; Tryptamine; Picolinic Acid; N-Methylsalsolinol; (-)-Salsolinol; Coproporphyrin I; Uroporphyrin I; Coproporphyrin Iii; N(Tele)-Methylhistaminium; Porphobilinogen; Trimethylenediaminium; Methylammonium; (R)-Propane-1,2-Diol; S-Adenosylmethioninamine; L-Xylulose; D-Xylulose; Malonic Dialdehyde; Sphingosine; Trans-Hexadec-2-Enoyl Carnitine; Imidazol-4-Ylacetate; 5-Hydroxytryptophol; 5,10-Methylenetetrahydrofolate; Protoporphyrin; Ammonioacetone; Quinonoid Dihydrobiopterin; Sphinganine; Selenomethionine; N(1)-Acetylspermidine; Calcitriol; Pristanic Acid; 12,13-Hydroxyoctadec-9(Z)-Enoate; 9,10-Hydroxyoctadec-12(Z)-Enoate; D-Fructose 1,6-Bisphosphate; Cocaine; 5-Amino-2-Oxopentanoic Acid; D-Arginine; Very Low Density Lipoprotein; Intermediate Density Lipoprotein; Low Density Lipoprotein; High Density Lipoprotein; ApoB100; ApoC1; ApoC2; ApoC3; ApoE; Dopamine 4-O-Sulphate; Dopamine-4-O-Glucuronide; Dopamine-3-O-Glucuronide; 4-S-Glutathionyl-5,6-Dihydroxyindoline; 5-S-Cysteinyldopamine; 5-S-Glutathionyl-Dopamine; 6,7-Dihydroxy-1,2,3,4-Tetrahydroisoquinoline; 1,2-Dehydrosalsolinol; Gd3; D-Glucosyl-N-Acylsphingosine; Alpha-N-Acetylneuraminosyl-(2->3)-Beta-D-Galactosyl-(1->4)-Beta-D-Glucosylceramide; Cytidine-5'-Monophosphate-N-Acetyl-Beta-Neuraminate; GalNac-Beta1->4(Neuac-Alpha2->8Neuac2->3)Gal-Beta1->4Glc-Beta1->1'Cer; N-Acetylneuraminosyl-D-Galactosyl-N-Acetyl-D-Galactosaminyl-(N-Acetylneuraminosyl)-D-Galactosyl-D-Glucosylceramide Dianion; 3,4-Dihydroxyphenylethanol; Trichloroethene; Bromobenzene; 7,12-Dimethylbenz[A]Anthracene; 4-(N-Nitrosomethylamino)-1-(3-Pyridyl)-1-Butanone; 1-Nitronaphthalene; 1,1-Dichloroethylene; 1,2-Dibromoethane; Tag-Extraction; Chylomicron; VLDL (Very Low-Density Lipoprotein); HDL (High-Density Lipoprotein); LDL (Low-Density Lipoprotein); Chylomicron-Remnant; VLDL-Remnant (Very Low-Density Lipoprotein); HDL-Remnant (High-Density Lipoprotein); LDL-Remnant (Low-Density Lipoprotein); Phospholipids-Extracellular-Pool.

Boundary reactions, extracellular space, both ways: LPL; Gama-Tocotrienol; Hemoglobin; Apoc-Lysine; 5'-Deoxyadenosine; Eumelanin; D-Glucose; D-Sorbitol; 12-Dehydrocholic acid; 12-Oxodeoxycholic acid; 12oxo-3alpha,7alpha-Dihydroxy-5beta-cholan-24-oic acid; 3-Dehydrochenodeoxychollyc acid; 7oxo-3alpha-hydroxy-5beta-cholan-24-oic acid; 3-Dehydrocholic acid; 3oxo-7alpha,12alpha-Dihydroxy-5beta-cholan-24-oic acid; 3-dehydro-Deoxycholate; 3-dehydro-Lithocholate; 7-Dehydrochenodeoxycholic acid; 7oxo-3alpha-hydroxy-5beta-cholan-24-oic acid; 7-Dehydrocholic acid; 7-Oxodeoxycholic acid; 7oxo-3alpha,12alpha-Dihydroxy-5beta-cholan-24-oic acid; Cholic acid-24glucuronide, CA-24G; Cholic acid 3-sulfate; Chenodeoxycholic acid-24glucuronide, CDCA-24G; Chenodeoxycholic acid-3glucuronide, CDCA-3G; Coprostanol; Deoxycholic acid-24glucuronide, CDA-24G; Deoxycholic acid-3glucuronide, CDA-3G; Deoxycholic acid 3-sulfate; Glycocholic acid 3-sulfate; Glycochenodeoxycholic acid 3-sulfate; Glycodeoxycholic acid 3-sulfate; Glycoursodeoxycholic acid 3-sulfate; Hyocholic acid-24glucuronide, HCA-24G; Hyocholic acid-6glucuronide, HCA-6G; Hyodeoxycholic acid-24glucuronide, HDCA-24G; Hyodeoxycholic acid-6glucuronide, HDCA-6G; Hyocholic acid; gamma-Muricholate; Isochenodeoxycholic acid; 3beta,7alpha-Dihydroxy-5beta-cholanic acid; Isochenodeoxycholic acid; 3beta,7alpha,12alpha-Trihydroxy-5beta-cholanic acid; Lithocholic acid-24glucuronide, CDCA-24G; Lithocholic acid-3glucuronide, CDCA-3G; Lithocholic acid 3-sulfate; Taurocholic acid 3-sulfate; Taurochenodeoxycholic acid 3-sulfate; Taurodeoxycholic acid 3-sulfate; Taurohyocholic acid; N-(3alpha,6alpha,7alpha-Trihydroxy-5beta-cholan-24-oyl)taurine; Tauroursodeoxycholic acid 3-sulfate; Ursocholic acid; 3alpha,7beta,12alpha-Trihydroxy-5beta-cholan-24-oic acid; 3alpha,7beta,12alpha-Trihydroxy-5beta-cholanic acid; 7beta-Hydroxyisocholic acid; 7-Epicholic acid; Ursodeoxycholic acid 3-sulfate; 12-HT or M-VI, 12-hydroxy tacrolimus; 13,31-O-Didesmethyl-tacrolimus; 13-O-desmethyl tacrolimus, 13-DMT or M-I; 1,4-Dihydroxy-midazolam; 13,15-O-didesmethyl tacrolimus; 15, 31-O-Didesmethyl-tacrolimus; 15-DMT or M-III, 15-O-desmethyl tacrolimus; 1-hydroxy S-ibuprofen; 1-hydroxy S-ibuprofen-glucuronide; 1'-OH-midazolam-glucuronide; 1'-OH-midazolam; 2-hydroxy-atorvastatin-acid / ortho-hydroxy-atorvastatin acid; 2-hydroxy-atorvastatin-acyl-glucuronide; 2-hydroxy-atorvastatin-lactone / ortho-hydroxy-atorvastatin lactone; 2-hydroxy-atorvastatin-lactone-glucuronide; 2-hydroxy-R-ibuprofen; 2-hydroxy-S-ibuprofen; 2-hydroxy S-ibuprofen-glucuronide; 31-DMT or M-II, 31-O-desmethyl tacrolimus; 3'-alpha,5'beta-dihydroxy-pravastatin / 3'-alpha5'beta6'beta-trihydroxy pravastatin; 3',5'-dihydrodiol-simvastatin-lactone form; 3-hydroxy R-ibuprofen; 3-hydroxy S-ibuprofen; 3-hydroxy S-ibuprofen-glucuronide; 3''-hydroxy-lovastatin acid form; 3'-S-hydroxy-pravastatin; 3'-S-hydroxy-pravastatin-tetranor; 3'-hydroxy-simvastatin-acid form; 3-alpha-iso-pravastatin; 3-hydroxy-acetaminophen; 4-beta-OH-gliclazide; 4-hydroxy-atorvastatin-acid / para-hydroxy-atorvastatin acid; 4-hydroxy-atorvastatin-lactone / para-hydroxy-atorvastatin lactone; 4-OH-midazolam-glucuronide; 4-OH-midazolam; 3-keto-5,6,-dihydroxy-pravastatin; 5,6-epoxy-3-alpha-iso-pravastatin; 5-hydroxy-fluvastatin; 5-hydroxy-fluvastatin-glucuronide; 6-alpha-OH-gliclazide; 6-beta-OH-gliclazide; 6-beta-OH-gliclazide-glucuronide; 6'-beta-carboxy-simvastatin-acid form; 6-epipravastatin; 6'-beta-hydroxy-lovastatin lactone form; 6'-beta-hydroxy-methyl-simvastatin-acid form; 6'-beta-hydroxy simvastatin acid; 6'-exomethylene-lovastatin-acid form; 6'-exomethylene-lovastatin lactone form; 6-hydroxy-fluvastatin; 6-hydroxy-fluvastatin-glucuronide; 7-alpha-OH-gliclazide; 7-beta-OH-gliclazide; 7-beta-OH-gliclazide-glucuronide; 7-hydroxy-3-alpha-iso-pravastatin; acetaminophen/paracetamol; Acetaminophen glucuronide; acetaminophen-glutathione-conjugate; allopurinol; AM19 (cyclosporine); AM1A4N (cyclosporine); AM1Ac (cyclosporine); AM1A (cyclosporine); AM1AL (cyclosporine); AM1c4N9 (cyclosporine); AM1c9 (cyclosporine); AM1c (cyclosporine); AM1c-glucuronide (cyclosporine); AM1 (cyclosporine); AM4N9 (cyclosporine); AM4N (cyclosporine); AM9 (cyclosporine); atorvastatin-acid; atorvastatin-lactone; R-carboxy ibuprofen; S-carboxy ibuprofen; S-carboxy ibuprofen glucuronide; carboxy-gliclazide; cerivastatin; cerivastatin-M1; cerivastatin-M23; cerivastatin-M24; cyclosporine; cyclosporine-sulphate; cysteine-conjugate-acetaminophen; deoxy-fluvastatin-dinor; N-desisopropyl-fluvastatin; dehydro-gliclazide; desacyl dehydro-pravastatin; 31-O-Desmethyl,19-Hydroxy,37, 39-Epoxy-tacrolimus; fluvastatin; des-isopropyl-dihydro-fluvastatin-tetranor; des-isopropyl-dihydro-fluvastatin-tetranor-glucuronide; glucuronide-conjugate of 3-methoxy-acetaminophen; Gliclazide; glucuronide-thiomethyl-acetaminophen conjugate; ibuprofen-R; ibuprofen-S; ibuprofen acyl glucuronide; 3'-hydroxy-iso-delta-4',5'-hydroxy acid form of lovastatin; Losartan-E3174/ losartan-M6; Losartan; Losartan-N1-glucuronide; Losartan-M1; Losartan-M2; Losartan-M4 (glucuronide derivative).

Boundary reactions, extracellular space, both ways: Losartan-M5; Losartan-N2-glucuronide / Losartan-M7; lovastatin lactone form; Midazolam; Midazolam-glucuronide; acetaminophen-mercapturate-conjugate/N-acetyl-cysteine-acetaminophen; Methyl-hydroxy-gliclazide; N-desmethyl-rosuvastatin; Nifedipine; acid metabolite of nifedipine; lactone form of nifedipine; Nitropyridine metabolite of nifedipine; hydroxy metabolite of nifedipine; oxypurinol; oxypurinol-1-riboside; oxypurinol-7-riboside; des-isoproylpropionic-acid-fluvastatin; pitavastatin; pitavastatin-lactone; pitavastatin-M3; pravastatin; pravastatin glucuronide; rosuvastatin; rosuvastatin-5S-lactone; sulphate-conjugate-3-methoxy-acetaminophen; simvastatin lactone form; simvastatin dihydroxy acid form; sulphate-conjugate of thiomethyl-acetaminophen; sulphate-conjugate-acetaminophen; Tacrolimus; taurine conjugate of S-ibuprofen; threo-isomer of fluvastain; trans-lactone-fluvastatin; Torasemide; Torasemide-M1; Torasemide-M3; Torasemide-M5; triol metabolite of pravastatin; thiomethyl-sulphoxide-acetaminophen-glucuronide; thiomethyl-sulphoxide-acetaminophen-sulphate; Caproic Acid; 1-Alpha,25-Dihydroxyvitamin D2; 2-Arachidonoylglycerol; Tags-Chylomicron-Pool; 1,2-Diacylglycerol-Chylomicron-Pool; Fatty-Acid-Chylomicron-Pool; Monoacylglycerol-Chylomicron-Pool; 1,2-Diacylglycerol-VLDL-Pool; Fatty-Acid-VLDL-Pool; 1-Acylglycerol-VLDL-Pool; Fatty-Acid-Uptake-Pool; 10Z-Heptadecenoic Acid; 11Z,14Z-Eicosadienoic Acid; 11Z,14Z,17Z-Eicosatrienoic Acid; 13Z-Eicosenoic Acid; 13Z-Octadecenoic Acid; 13Z,16Z-Docosadienoic Acid; 7Z-Octadecenoic Acid; 7Z-Tetradecenoic Acid; 10Z,13Z,16Z,19Z-Docosatetraenoic Acid; 10Z,13Z,16Z-Docosatriynoic Acid; 12Z,15Z,18Z,21Z-Tetracosatetraenoic Acid; 13Z,16Z,19Z-Docosatrienoic Acid; 7Z-Hexadecenoic Acid; 8Z,11Z-Eicosadienoic Acid; 9Z-Eicosenoic Acid; 9Z-Heptadecenoic Acid; 11Z-Docosenoic Acid; Heneicosanoic Acid; 5Z,8Z,11Z-Eicosatrienoic Acid; Nonadecanoic Acid; 5Z-Tetradecenoic Acid; Tricosanoic Acid; Tridecanoic Acid; 17Z-Hexacosenoic Acid; Nefa-Blood-Pool-In; Nefa-Blood-Pool-Out; Nonanoic Acid; Smcfa-Blood-Pool; Heptylic Acid; Undecylic Acid; Valeric Acid; Activation-PPARA; Bile-Pc-Pool; 5-L-Gamma-Glutamyl Amino Acid; Carbonic Acid; Benzpyrene; (Gal)1 (GalNAc)1 (GlcNAc)1 (Ser/Thr)1; (GlcNAc)7 (Man)3 (Asn)1; Deoxyinosine-5'-Triphosphate; Hydroxy Nifedipine; Maltoheptaose; Maltohexaose; Maltopentaose; Maltotetraose; Itaconic Acid; Adenosine-5'-Diphosphate-D-Mannose; D-Ribulose; D-Glucose 1,6-Bisphosphate; Hyodesoxycholic Acid; Glycodeoxycholic Acid; Retinyl Palmitate; Li+; Guanidine; Metformin; Quinidine; Magnesium; Cu2+; Cimetidine; Glycophosphatidylinositol (Gpi) Signal Sequence (C-Terminal Peptide); (Gal)4 (Glc)1 (GlcNAc)3 (LFuc)2 (Cer)1; V3(Neuac)2-Gb5Cer ((Gal)3 (GalNAc)1 (Glc)1 (Neu5Ac)2 (Cer)1); ((N-Acetyl-D-Glucosaminyl)5-(Alpha-D-Mannosyl)2-Beta-D-Mannosyl-Diacetylchitobiosyl)-L-Asparagine (Protein); 4 Hydroxy Retinoic Acid; 2-Keto-3-Deoxy-D-Glycero-D-Galactononic Acid; M3Gacpail Prot Heparan Sulfate; Dolichol, Human Liver Homolog.

Boundary reactions, extracellular space, closed by default: Chylomicron Lipoprotein; ({[(mannosyl),(phosphoethanolaminyl)]-dimannosyl},{phosphoethanolaminyl})-mannosyl-glucosaminyl-acylphosphatidylinositol-Protein (M4B).

Boundary reactions, peroxisome, closed by default: Sodium; 15S-Hydroperoxyeicosatetraenoate.

Subsystem: Exchange/demand reaction